EMBL GEMs Alistipes finegoldii DSM 17242: Murein Biosynthesis
Organism: Alistipes finegoldii DSM 17242
10 reactions and 4 genes.
The model file names no subsystems; reactions are grouped by the subsystem or pathway that their identifiers have in BiGG, VMH, KEGG or MetaCyc, so a group may be only a fragment of its pathway.

1. N-Acetylneuraminate pyruvate-lyase (ACNPLYS), EC 2.5.1.56
   N-Acetyl-D-mannosamine + H2O + Phosphoenolpyruvate → N-Acetylneuraminate + Phosphate  (cytosol)

2. Murein D,D-carboxypeptidase (murein5p3p) (periplasm) (MDDCP5pp), EC 3.4.16.4
   H2O + Two linked disacharide pentapeptide and tripeptide murein units (uncrosslinked, middle of chain) → D-Alanine + Two linked disacharide tetrapeptide and tripeptide murein units (uncrosslinked, middle of chain)  (periplasm)

3. Murein polymerizing transglycosylase (MPTG)
   2 Undecaprenyl-diphospho-N-acetylmuramoyl-(N-acetylglucosamine)-L-ala-D-glu-meso-2,6-diaminopimeloyl-D-ala-D-ala [cytosol] → 2 H+ [cytosol] + 2 Undecaprenyl diphosphate [cytosol] + Two linked disacharide pentapeptide murein units (uncrosslinked, middle of chain) [periplasm]
   Genes: WP_014774934.1 or WP_014775313.1 or WP_014775571.1

4. Murein crosslinking transpeptidase 1A:(A2pm->D-ala) (periplasm) (MCTP1App)
   Two linked disacharide pentapeptide murein units (uncrosslinked, middle of chain) → D-Alanine + Two disacharide linked murein units, pentapeptide crosslinked tetrapeptide (A2pm->D-ala) (middle of chain)  (periplasm)
   Genes: WP_014774934.1 or WP_014775676.1

5. Murein D,D-carboxypeptidase (murein5px4p) (periplasm) (MDDCP1pp), EC 3.4.16.4
   H2O + Two disacharide linked murein units, pentapeptide crosslinked tetrapeptide (A2pm->D-ala) (middle of chain) → D-Alanine + Two disacharide linked murein units, tetrapeptide corsslinked tetrapeptide (A2pm->D-ala) (middle of chain)  (periplasm)

6. Murein crosslinking transpeptidase 1B:(A2pm->A2pm) (periplasm) (MCTP1Bpp)
   Two linked disacharide pentapeptide murein units (uncrosslinked, middle of chain) → D-Alanyl-D-alanine + Two disacharide linked murein units, pentapeptide corsslinked tripeptide (A2pm->A2pm) (middle of chain)  (periplasm)
   Genes: WP_014774934.1 or WP_014775676.1

7. Murein L,D-carboxypeptidase (murein5px3p) (periplasm) (MLDCP3App), EC 3.4.17.13
   H2O + Two disacharide linked murein units, pentapeptide corsslinked tripeptide (A2pm->A2pm) (middle of chain) → D-Alanyl-D-alanine + Two disacharide linked murein units, tripeptide crosslinked tripeptide (A2pm->A2pm) (middle of chain)  (periplasm)

8. Murein polymerizing transglycosylase 2 (three linked units) (MPTG2)
   Undecaprenyl-diphospho-N-acetylmuramoyl-(N-acetylglucosamine)-L-ala-D-glu-meso-2,6-diaminopimeloyl-D-ala-D-ala [cytosol] + Two linked disacharide pentapeptide murein units (uncrosslinked, middle of chain) [periplasm] → H+ [cytosol] + Undecaprenyl diphosphate [cytosol] + Three linked disacharide pentapeptide murein units (uncrosslinked, middle of chain) [periplasm]
   Genes: WP_014774934.1 or WP_014775571.1

9. Murein crosslinking transpeptidase 1A:(A2pm->D-ala) (periplasm) (MCTP2App)
   Three linked disacharide pentapeptide murein units (uncrosslinked, middle of chain) → 2 D-Alanine + Three disacharide linked murein units (pentapeptide crosslinked tetrapeptide (A2pm->D-ala) tetrapeptide corsslinked tetrapeptide (A2pm->D-ala)) (middle of chain)  (periplasm)
   Genes: WP_014774934.1 or WP_014775676.1

10. Murein D,D-carboxypeptidase (murein5px4px4p) (periplasm) (MDDCP2pp), EC 3.4.16.4
   H2O + Three disacharide linked murein units (pentapeptide crosslinked tetrapeptide (A2pm->D-ala) tetrapeptide corsslinked tetrapeptide (A2pm->D-ala)) (middle of chain) → D-Alanine + Three disacharide linked murein units (tetrapeptide crosslinked tetrapeptide (A2pm->D-ala) & tetrapeptide corsslinked tetrapeptide (A2pm->D-ala)) (middle of chain)  (periplasm)

Genes: WP_014774934.1, WP_014775676.1, WP_014775313.1, WP_014775571.1